BF (cumbof/muODE): pentose phosphate pathway (non-oxidative branch) II
Organism: an organism or community that the file does not name
19 reactions and 7 genes.

1. diphosphate:D-fructose-6-phosphate 1-phosphotransferase, EC 2.7.1.90
   PPi + D-fructose-6-phosphate → H+ + Phosphate + D-fructose-1,6-bisphosphate  (cytosol)
   Genes: CR626927_1_165 or CR626927_1_2866 or CR626927_1_3477

2. D-fructose-1,6-bisphosphate D-glyceraldehyde-3-phosphate-lyase (glycerone-phosphate-forming), EC 4.1.2.13
   D-fructose-1,6-bisphosphate ⇌ Glycerone-phosphate + Glyceraldehyde3-phosphate  (cytosol)
   Genes: CR626927_1_3021 or CR626927_1_3068

3. Sedoheptulose 1,7-bisphosphate D-glyceraldehyde-3-phosphate-lyase, EC 4.1.2.13
   Sedoheptulose 1,7-bisphosphate ⇌ Glycerone-phosphate + D-Erythrose4-phosphate  (cytosol)
   Genes: CR626927_1_3021 or CR626927_1_3068

4. D-Fructose 1-phosphate D-glyceraldehyde-3-phosphate-lyase, EC 4.1.2.13
   D-fructose-1-phosphate ⇌ Glycerone-phosphate + D-Glyceraldehyde  (cytosol)
   Genes: CR626927_1_3021 or CR626927_1_3068

5. beta-D-fructose-1,6-bisphosphate D-glyceraldehyde-3-phosphate-lyase (glycerone-phosphate-forming), EC 4.1.2.13
   1,6-di-O-phosphonato-beta-D-fructofuranose ⇌ Glycerone-phosphate + Glyceraldehyde3-phosphate  (cytosol)
   Genes: CR626927_1_3021 or CR626927_1_3068

6. D-Fructose 6-phosphate:D-glyceraldehyde-3-phosphate glycolaldehyde transferase, EC 2.2.1.1
   D-fructose-6-phosphate + Glyceraldehyde3-phosphate ⇌ D-Xylulose5-phosphate + D-Erythrose4-phosphate  (cytosol)
   Genes: CR626927_1_1560

7. D-Ribulose-5-phosphate 3-epimerase, EC 5.1.3.1
   D-Ribulose5-phosphate ⇌ D-Xylulose5-phosphate  (cytosol)
   Genes: CR626927_1_3612

8. Sedoheptulose-7-phosphate:D-glyceraldehyde-3-phosphate glycolaldehyde transferase, EC 2.2.1.1
   Glyceraldehyde3-phosphate + Sedoheptulose7-phosphate ⇌ ribose-5-phosphate + D-Xylulose5-phosphate  (cytosol)
   Genes: CR626927_1_1560

9. D-ribose-5-phosphate aldose-ketose-isomerase, EC 5.3.1.6
   ribose-5-phosphate ⇌ D-Ribulose5-phosphate  (cytosol)

10. D-ribose-5-phosphate aldose-ketose-isomerase, EC 5.3.1.6
   alpha-D-Ribose 5-phosphate ⇌ D-Ribulose5-phosphate  (cytosol)

11. sedoheptulose-7-phosphate:D-glyceraldehyde-3-phosphate glycolaldehydetransferase, EC 2.2.1.1
   ribose-5-phosphate + Aminofructose 6-phosphate ⇌ Sedoheptulose7-phosphate + Iminoerythrose 4-phosphate  (cytosol)
   Genes: CR626927_1_1560

12. D-Sedoheptulose-7-phosphate:thiamin diphosphate glycolaldehydetransferase, EC 2.2.1.1
   TPP + Sedoheptulose7-phosphate ⇌ ribose-5-phosphate + 2-(1,2-Dihydroxyethyl)-TPP  (cytosol)
   Genes: CR626927_1_1560

13. D-xylulose-5-phosphate:thiamin diphosphate glycolaldehydetransferase, EC 2.2.1.1
   TPP + D-Xylulose5-phosphate ⇌ Glyceraldehyde3-phosphate + 2-(1,2-Dihydroxyethyl)-TPP  (cytosol)
   Genes: CR626927_1_1560

14. Sedoheptulose-7-phosphate:D-glyceraldehyde-3-phosphate glycolaldehyde transferase, EC 2.2.1.1
   Glyceraldehyde3-phosphate + Sedoheptulose7-phosphate ⇌ D-Xylulose5-phosphate + alpha-D-Ribose 5-phosphate  (cytosol)
   Genes: CR626927_1_1560

15. beta-D-Fructose 6-phosphate:D-glyceraldehyde-3-phosphate glycolaldehyde transferase, EC 2.2.1.1
   Glyceraldehyde3-phosphate + 6-O-phosphonato-beta-D-fructofuranose ⇌ D-Xylulose5-phosphate + D-Erythrose4-phosphate  (cytosol)
   Genes: CR626927_1_1560

16. sedoheptulose-7-phosphate:D-glyceraldehyde-3-phosphate glycolaldehydetransferase, EC 2.2.1.1
   Aminofructose 6-phosphate + alpha-D-Ribose 5-phosphate ⇌ Sedoheptulose7-phosphate + Iminoerythrose 4-phosphate  (cytosol)
   Genes: CR626927_1_1560

17. D-Sedoheptulose-7-phosphate:thiamin diphosphate glycolaldehydetransferase, EC 2.2.1.1
   TPP + Sedoheptulose7-phosphate ⇌ 2-(1,2-Dihydroxyethyl)-TPP + alpha-D-Ribose 5-phosphate  (cytosol)
   Genes: CR626927_1_1560

18. diphosphate:beta-D-fructose-6-phosphate 1-phosphotransferase, EC 2.7.1.90
   PPi + 6-O-phosphonato-beta-D-fructofuranose → H+ + Phosphate + 1,6-di-O-phosphonato-beta-D-fructofuranose  (cytosol)
   Genes: CR626927_1_165 or CR626927_1_2866 or CR626927_1_3477

19. Ribulose Phosphate 3 Epimerase, EC 5.1.3.1
   L-ribulose-5-phosphate ⇌ L-Xylulose 5-phosphate  (cytosol)
   Genes: CR626927_1_3612